Pathway: Biosynthesis of nucleotide sugars - Pseudoleptotrichia goodfellowii
KEGG pathway lgo01250
Organism: Pseudoleptotrichia goodfellowii (Prokaryotes > Bacteria > Fusobacteriota > Pseudoleptotrichia)
Projected from a reference pathway through KEGG orthologs, so not all of it need apply to this organism.
Class: Pathway map

UDP-MurNAc biosynthesis, Fru-6P => UDP-MurNAc (module M00995, complete in this genome):
(1) D-Fructose 6-phosphate => D-Glucosamine 6-phosphate. L-Glutamine + D-Fructose 6-phosphate <=> L-Glutamate + D-Glucosamine 6-phosphate (R00768, EC 2.6.1.16). Catalysed by glutamine---fructose-6-phosphate transaminase (isomerizing): JCM16774_0714.
(2) D-Glucosamine 6-phosphate => alpha-D-Glucosamine 1-phosphate. alpha-D-Glucosamine 1-phosphate <=> D-Glucosamine 6-phosphate (R02060, EC 5.4.2.10). Catalysed by phosphoglucosamine mutase: JCM16774_0812.
(3) alpha-D-Glucosamine 1-phosphate => N-Acetyl-alpha-D-glucosamine 1-phosphate. Acetyl-CoA + alpha-D-Glucosamine 1-phosphate <=> CoA + N-Acetyl-alpha-D-glucosamine 1-phosphate (R05332, EC 2.3.1.157). Catalysed by bifunctional UDP-N-acetylglucosamine pyrophosphorylase / glucosamine-1-phosphate N-acetyltransferase: JCM16774_0646.
(4) N-Acetyl-alpha-D-glucosamine 1-phosphate => UDP-N-acetyl-alpha-D-glucosamine. UTP + N-Acetyl-alpha-D-glucosamine 1-phosphate <=> Diphosphate + UDP-N-acetyl-alpha-D-glucosamine (R00416, EC 2.7.7.23). Catalysed by bifunctional UDP-N-acetylglucosamine pyrophosphorylase / glucosamine-1-phosphate N-acetyltransferase: JCM16774_0646.
(5) UDP-N-acetyl-alpha-D-glucosamine => UDP-N-acetyl-3-(1-carboxyvinyl)-D-glucosamine. Phosphoenolpyruvate + UDP-N-acetyl-alpha-D-glucosamine <=> UDP-N-acetyl-3-(1-carboxyvinyl)-D-glucosamine + Orthophosphate (R00660, EC 2.5.1.7). Catalysed by UDP-N-acetylglucosamine 1-carboxyvinyltransferase: JCM16774_1653.
(6) UDP-N-acetyl-3-(1-carboxyvinyl)-D-glucosamine => UDP-N-acetylmuramate. UDP-N-acetylmuramate + NAD+ <=> UDP-N-acetyl-3-(1-carboxyvinyl)-D-glucosamine + NADH + H+ (R03191, EC 1.3.1.98). Catalysed by UDP-N-acetylmuramate dehydrogenase: JCM16774_2215. Alternatively: UDP-N-acetylmuramate + NADP+ <=> UDP-N-acetyl-3-(1-carboxyvinyl)-D-glucosamine + NADPH + H+ (R03192, EC 1.3.1.98). Catalysed by UDP-N-acetylmuramate dehydrogenase: JCM16774_2215.

CMP-KDO biosynthesis, ribulose-5P => CMP-KDO (module M00063, complete in this genome):
(1) D-Ribulose 5-phosphate => D-Arabinose 5-phosphate. D-Arabinose 5-phosphate <=> D-Ribulose 5-phosphate (R01530, EC 5.3.1.13). Catalysed by arabinose-5-phosphate isomerase: JCM16774_1481.
(2) D-Arabinose 5-phosphate => 3-Deoxy-D-manno-octulosonate 8-phosphate. 3-Deoxy-D-manno-octulosonate 8-phosphate + Orthophosphate <=> Phosphoenolpyruvate + D-Arabinose 5-phosphate + H2O (R03254, EC 2.5.1.55). Catalysed by 2-dehydro-3-deoxyphosphooctonate aldolase (KDO 8-P synthase): JCM16774_0902.
(3) 3-Deoxy-D-manno-octulosonate 8-phosphate => 3-Deoxy-D-manno-octulosonate. 3-Deoxy-D-manno-octulosonate 8-phosphate + H2O <=> 3-Deoxy-D-manno-octulosonate + Orthophosphate (R03350, EC 3.1.3.45). Catalysed by 3-deoxy-D-manno-octulosonate 8-phosphate phosphatase (KDO 8-P phosphatase): JCM16774_0405.
(4) 3-Deoxy-D-manno-octulosonate => CMP-3-deoxy-D-manno-octulosonate. CTP + 3-Deoxy-D-manno-octulosonate <=> Diphosphate + CMP-3-deoxy-D-manno-octulosonate (R03351, EC 2.7.7.38). Catalysed by 3-deoxy-manno-octulosonate cytidylyltransferase (CMP-KDO synthetase): JCM16774_1975.

dTDP-L-Rha biosynthesis, Glc-1P => dTDP-L-Rha (module M00793, complete in this genome):
(1) D-Glucose 1-phosphate => dTDP-glucose. dTTP + D-Glucose 1-phosphate <=> Diphosphate + dTDP-glucose (R02328, EC 2.7.7.24). Catalysed by glucose-1-phosphate thymidylyltransferase: rmlA1 (JCM16774_2270).
(2) dTDP-glucose => dTDP-4-oxo-6-deoxy-D-glucose. dTDP-glucose <=> dTDP-4-oxo-6-deoxy-D-glucose + H2O (R06513, EC 4.2.1.46). Catalysed by dTDP-glucose 4,6-dehydratase: JCM16774_2251.
(3) dTDP-4-oxo-6-deoxy-D-glucose <=> dTDP-4-dehydro-beta-L-rhamnose (R06514, EC 5.1.3.13). Catalysed by dTDP-4-dehydrorhamnose 3,5-epimerase: rfbC (JCM16774_2250).
(4) dTDP-4-dehydro-beta-L-rhamnose => dTDP-L-rhamnose. dTDP-L-rhamnose + NADP+ <=> dTDP-4-dehydro-beta-L-rhamnose + NADPH + H+ (R02777, EC 1.1.1.133). Catalysed by dTDP-4-dehydrorhamnose reductase: JCM16774_2255.

UDP-Glc biosynthesis, Glc => UDP-Glc (module M00549, complete in this genome):
(1) alpha-D-Glucose => alpha-D-Glucose 6-phosphate. ATP + alpha-D-Glucose <=> ADP + alpha-D-Glucose 6-phosphate (R01786, EC 2.7.1.2). Catalysed by glucokinase: JCM16774_0922, JCM16774_1527.
(2) alpha-D-Glucose 6-phosphate => D-Glucose 1-phosphate. D-Glucose 1-phosphate <=> alpha-D-Glucose 6-phosphate (R00959, EC 5.4.2.2). Catalysed by phosphoglucomutase: JCM16774_0433, JCM16774_2252.
(3) D-Glucose 1-phosphate => UDP-glucose. UTP + D-Glucose 1-phosphate <=> Diphosphate + UDP-glucose (R00289, EC 2.7.7.9). Catalysed by UTP--glucose-1-phosphate uridylyltransferase: JCM16774_1253.

UDP-Gal biosynthesis, Gal => UDP-Gal (module M00554, complete in this genome):
(1) alpha-D-Galactose => alpha-D-Galactose 1-phosphate. ATP + alpha-D-Galactose <=> ADP + alpha-D-Galactose 1-phosphate (R01092, EC 2.7.1.6). Catalysed by galactokinase: JCM16774_0497.
(2) alpha-D-Galactose 1-phosphate => UDP-alpha-D-galactose. UDP-glucose + alpha-D-Galactose 1-phosphate <=> D-Glucose 1-phosphate + UDP-alpha-D-galactose (R00955, EC 2.7.7.12). Catalysed by UDPglucose--hexose-1-phosphate uridylyltransferase: JCM16774_0500.

ADP-LDmanHep biosynthesis, sedoheptulose-7P => ADP-LDmanHep (module M00064, partly present):
(1) Sedoheptulose 7-phosphate <=> D-glycero-beta-D-manno-Heptose 7-phosphate (R05645, EC 5.3.1.28). Catalysed by D-sedoheptulose 7-phosphate isomerase: JCM16774_1796.
(2) D-glycero-beta-D-manno-Heptose 7-phosphate => D-glycero-beta-D-manno-Heptose 1,7-bisphosphate. ATP + D-glycero-beta-D-manno-Heptose 7-phosphate <=> ADP + D-glycero-beta-D-manno-Heptose 1,7-bisphosphate (R05646, EC 2.7.1.167). Catalysed by D-glycero-beta-D-manno-heptose-7-phosphate kinase: JCM16774_1949.
(3) D-glycero-beta-D-manno-Heptose 1,7-bisphosphate => D-glycero-beta-D-manno-Heptose 1-phosphate. D-glycero-beta-D-manno-Heptose 1,7-bisphosphate + H2O <=> D-glycero-beta-D-manno-Heptose 1-phosphate + Orthophosphate (R05647, EC 3.1.3.82). Catalysed by D-glycero-D-manno-heptose 1,7-bisphosphate phosphatase: JCM16774_2222.
(4) D-glycero-beta-D-manno-Heptose 1-phosphate => ADP-D-glycero-beta-D-manno-heptose. ATP + D-glycero-beta-D-manno-Heptose 1-phosphate <=> Diphosphate + ADP-D-glycero-beta-D-manno-heptose (R05644, EC 2.7.7.70). Catalysed by D-glycero-beta-D-manno-heptose 1-phosphate adenylyltransferase: JCM16774_2099.
(5) ADP-D-glycero-beta-D-manno-heptose => ADP-L-glycero-beta-D-manno-heptose. Reaction R05176. No gene is listed for this step.

GDP-D-Rha4N biosynthesis, Fru-6P => GDP-D-Rha4N (module M01006, partly present):
(1) D-Fructose 6-phosphate <=> D-Mannose 6-phosphate. D-Mannose 6-phosphate <=> D-Fructose 6-phosphate (R00772, EC 5.3.1.8). Catalysed by mannose-6-phosphate isomerase: JCM16774_2035, JCM16774_2271.
(2) D-Mannose 6-phosphate => D-Mannose 1-phosphate. Reaction R01818. No gene is listed for this step.
(3) D-Mannose 1-phosphate => GDP-mannose. GTP + D-Mannose 1-phosphate <=> Diphosphate + GDP-mannose (R00885, EC 2.7.7.13). Catalysed by mannose-1-phosphate guanylyltransferase: JCM16774_1482, JCM16774_2269.
(4) GDP-mannose => GDP-4-dehydro-6-deoxy-D-mannose. GDP-mannose <=> GDP-4-dehydro-6-deoxy-D-mannose + H2O (R00888, EC 4.2.1.47). Catalysed by GDPmannose 4,6-dehydratase: gmd-2 (JCM16774_2268).
(5) GDP-4-dehydro-6-deoxy-D-mannose => GDP-4-amino-4,6-dideoxy-alpha-D-mannose. Reaction R10460. No gene is listed for this step.

GDP-DDmanHep biosynthesis, sedoheptulose-7P => GDP-DDmanHep (module M01028, partly present):
(1) Sedoheptulose 7-phosphate <=> D-glycero-alpha-D-manno-Heptose 7-phosphate (R09769, EC 5.3.1.28). Catalysed by D-sedoheptulose 7-phosphate isomerase: JCM16774_1796.
(2) D-glycero-alpha-D-manno-Heptose 7-phosphate => D-glycero-alpha-D-manno-Heptose 1,7-bisphosphate. Reaction R09770. No gene is listed for this step.
(3) D-glycero-alpha-D-manno-Heptose 1,7-bisphosphate => D-glycero-alpha-D-manno-Heptose 1-phosphate. D-glycero-alpha-D-manno-Heptose 1,7-bisphosphate + H2O <=> D-glycero-alpha-D-manno-Heptose 1-phosphate + Orthophosphate (R09771, EC 3.1.3.83). Catalysed by D-glycero-D-manno-heptose 1,7-bisphosphate phosphatase: JCM16774_2222.
(4) D-glycero-alpha-D-manno-Heptose 1-phosphate => GDP-D-glycero-alpha-D-manno-heptose. Reaction R09772. No gene is listed for this step.

Further reactions:
UDP-glucose <=> UDP-alpha-D-galactose (R00291, EC 5.1.3.2). Catalysed by UDP-glucose 4-epimerase: JCM16774_0499, JCM16774_1492.
D-Glucose 1-phosphate => ADP-glucose. ATP + D-Glucose 1-phosphate <=> Diphosphate + ADP-glucose (R00948, EC 2.7.7.27). Catalysed by glucose-1-phosphate adenylyltransferase: JCM16774_0958.
alpha-D-Glucose 6-phosphate <=> D-Fructose 6-phosphate (R13199, EC 5.3.1.9). Catalysed by glucose-6-phosphate isomerase: pgi (JCM16774_0076).
D-Fructose => D-Fructose 6-phosphate. ATP + D-Fructose <=> ADP + D-Fructose 6-phosphate (R00760, EC 2.7.1.4). Catalysed by fructokinase: JCM16774_1948.

Modules complete in this genome:
CMP-KDO biosynthesis, ribulose-5P => CMP-KDO (M00063)
UDP-Glc biosynthesis, Glc => UDP-Glc (M00549)
UDP-Gal biosynthesis, Gal => UDP-Gal (M00554)
dTDP-L-Rha biosynthesis, Glc-1P => dTDP-L-Rha (M00793)
UDP-GlcNAc biosynthesis, prokaryotes, Fru-6P => UDP-GlcNAc (M00909)
UDP-MurNAc biosynthesis, Fru-6P => UDP-MurNAc (M00995)
